Pathway: Fatty acid degradation - Streptomyces sp. 4F
KEGG pathway strf00071
Organism: Streptomyces sp. 4F (Prokaryotes > Bacteria > Actinomycetota > Streptomyces)
Projected from a reference pathway through KEGG orthologs, so not all of it need apply to this organism.
Class: Metabolism > Lipid metabolism

[beta-Oxidation (module M00087, complete in this genome)]
(1) Palmitoyl-CoA => trans-Hexadec-2-enoyl-CoA. Palmitoyl-CoA + FAD <=> trans-Hexadec-2-enoyl-CoA + FADH2 (R01279, EC 1.3.8.7, 1.3.8.8). Catalysed by acyl-CoA dehydrogenase: ASR50_08100, ASR50_27055, ASR50_31690; long-chain-acyl-CoA dehydrogenase: ASR50_13485, ASR50_31095.
(2) trans-Hexadec-2-enoyl-CoA <=> (S)-3-Hydroxyhexadecanoyl-CoA. (S)-3-Hydroxyhexadecanoyl-CoA <=> trans-Hexadec-2-enoyl-CoA + H2O (R04738, EC 4.2.1.17). Catalysed by enoyl-CoA hydratase: ASR50_24725; 3-hydroxyacyl-CoA dehydrogenase / enoyl-CoA hydratase / 3-hydroxybutyryl-CoA epimerase: ASR50_30330, ASR50_31105.
(3) (S)-3-Hydroxyhexadecanoyl-CoA <=> 3-Oxopalmitoyl-CoA. (S)-3-Hydroxyhexadecanoyl-CoA + NAD+ <=> 3-Oxopalmitoyl-CoA + NADH + H+ (R04737, EC 1.1.1.35). Catalysed by 3-hydroxyacyl-CoA dehydrogenase / enoyl-CoA hydratase / 3-hydroxybutyryl-CoA epimerase: ASR50_30330, ASR50_31105.
(4) 3-Oxopalmitoyl-CoA <=> Tetradecanoyl-CoA + Acetyl-CoA. Tetradecanoyl-CoA + Acetyl-CoA <=> CoA + 3-Oxopalmitoyl-CoA (R03991, EC 2.3.1.16). Catalysed by acetyl-CoA acyltransferase: ASR50_06280, ASR50_27385.
(5) Tetradecanoyl-CoA => trans-Tetradec-2-enoyl-CoA. Tetradecanoyl-CoA + FAD <=> trans-Tetradec-2-enoyl-CoA + FADH2 (R03990, EC 1.3.8.7, 1.3.8.8). Catalysed by acyl-CoA dehydrogenase: ASR50_08100, ASR50_27055, ASR50_31690; long-chain-acyl-CoA dehydrogenase: ASR50_13485, ASR50_31095.
(6) trans-Tetradec-2-enoyl-CoA <=> (S)-3-Hydroxytetradecanoyl-CoA. (S)-3-Hydroxytetradecanoyl-CoA <=> trans-Tetradec-2-enoyl-CoA + H2O (R04740, EC 4.2.1.17). Catalysed by enoyl-CoA hydratase: ASR50_24725; 3-hydroxyacyl-CoA dehydrogenase / enoyl-CoA hydratase / 3-hydroxybutyryl-CoA epimerase: ASR50_30330, ASR50_31105.
(7) (S)-3-Hydroxytetradecanoyl-CoA <=> 3-Oxotetradecanoyl-CoA. (S)-3-Hydroxytetradecanoyl-CoA + NAD+ <=> 3-Oxotetradecanoyl-CoA + NADH (R04739, EC 1.1.1.35). Catalysed by 3-hydroxyacyl-CoA dehydrogenase / enoyl-CoA hydratase / 3-hydroxybutyryl-CoA epimerase: ASR50_30330, ASR50_31105.
(8) 3-Oxotetradecanoyl-CoA <=> Lauroyl-CoA + Acetyl-CoA. Lauroyl-CoA + Acetyl-CoA <=> CoA + 3-Oxotetradecanoyl-CoA (R03858, EC 2.3.1.16). Catalysed by acetyl-CoA acyltransferase: ASR50_06280, ASR50_27385.
(9) Lauroyl-CoA => 2-trans-Dodecenoyl-CoA. Lauroyl-CoA + FAD <=> 2-trans-Dodecenoyl-CoA + FADH2 (R03857, EC 1.3.8.7, 1.3.8.8). Catalysed by acyl-CoA dehydrogenase: ASR50_08100, ASR50_27055, ASR50_31690; long-chain-acyl-CoA dehydrogenase: ASR50_13485, ASR50_31095.
(10) 2-trans-Dodecenoyl-CoA <=> (S)-3-Hydroxydodecanoyl-CoA. (S)-3-Hydroxydodecanoyl-CoA <=> 2-trans-Dodecenoyl-CoA + H2O (R04170, EC 4.2.1.17). Catalysed by enoyl-CoA hydratase: ASR50_24725; 3-hydroxyacyl-CoA dehydrogenase / enoyl-CoA hydratase / 3-hydroxybutyryl-CoA epimerase: ASR50_30330, ASR50_31105.
(11) (S)-3-Hydroxydodecanoyl-CoA <=> 3-Oxododecanoyl-CoA. (S)-3-Hydroxydodecanoyl-CoA + NAD+ <=> 3-Oxododecanoyl-CoA + NADH + H+ (R04741, EC 1.1.1.35). Catalysed by 3-hydroxyacyl-CoA dehydrogenase / enoyl-CoA hydratase / 3-hydroxybutyryl-CoA epimerase: ASR50_30330, ASR50_31105.
(12) 3-Oxododecanoyl-CoA <=> Decanoyl-CoA + Acetyl-CoA. Decanoyl-CoA + Acetyl-CoA <=> CoA + 3-Oxododecanoyl-CoA (R04742, EC 2.3.1.16). Catalysed by acetyl-CoA acyltransferase: ASR50_06280, ASR50_27385.
(13) Decanoyl-CoA => trans-Dec-2-enoyl-CoA. Decanoyl-CoA + FAD <=> trans-Dec-2-enoyl-CoA + FADH2 (R04754, EC 1.3.8.7, 1.3.8.8). Catalysed by acyl-CoA dehydrogenase: ASR50_08100, ASR50_27055, ASR50_31690; long-chain-acyl-CoA dehydrogenase: ASR50_13485, ASR50_31095.
(14) trans-Dec-2-enoyl-CoA <=> (S)-Hydroxydecanoyl-CoA. (S)-Hydroxydecanoyl-CoA <=> trans-Dec-2-enoyl-CoA + H2O (R04744, EC 4.2.1.17). Catalysed by enoyl-CoA hydratase: ASR50_24725; 3-hydroxyacyl-CoA dehydrogenase / enoyl-CoA hydratase / 3-hydroxybutyryl-CoA epimerase: ASR50_30330, ASR50_31105.
(15) (S)-Hydroxydecanoyl-CoA <=> 3-Oxodecanoyl-CoA. Reaction R04743. No gene is listed for this step.
(16) 3-Oxodecanoyl-CoA <=> Octanoyl-CoA + Acetyl-CoA. Octanoyl-CoA + Acetyl-CoA <=> CoA + 3-Oxodecanoyl-CoA (R03778, EC 2.3.1.16). Catalysed by acetyl-CoA acyltransferase: ASR50_06280, ASR50_27385.
(17) Octanoyl-CoA => trans-Oct-2-enoyl-CoA. Octanoyl-CoA + FAD <=> trans-Oct-2-enoyl-CoA + FADH2 (R03777, EC 1.3.8.7, 1.3.8.8). Catalysed by acyl-CoA dehydrogenase: ASR50_08100, ASR50_27055, ASR50_31690; long-chain-acyl-CoA dehydrogenase: ASR50_13485, ASR50_31095.
(18) trans-Oct-2-enoyl-CoA <=> (S)-3-Hydroxyoctanoyl-CoA. (S)-3-Hydroxyoctanoyl-CoA <=> trans-Oct-2-enoyl-CoA + H2O (R04746, EC 4.2.1.17). Catalysed by enoyl-CoA hydratase: ASR50_24725; 3-hydroxyacyl-CoA dehydrogenase / enoyl-CoA hydratase / 3-hydroxybutyryl-CoA epimerase: ASR50_30330, ASR50_31105.
(19) (S)-3-Hydroxyoctanoyl-CoA <=> 3-Oxooctanoyl-CoA. (S)-3-Hydroxyoctanoyl-CoA + NAD+ <=> 3-Oxooctanoyl-CoA + NADH + H+ (R04745, EC 1.1.1.35). Catalysed by 3-hydroxyacyl-CoA dehydrogenase / enoyl-CoA hydratase / 3-hydroxybutyryl-CoA epimerase: ASR50_30330, ASR50_31105.
(20) 3-Oxooctanoyl-CoA <=> Hexanoyl-CoA + Acetyl-CoA. Hexanoyl-CoA + Acetyl-CoA <=> CoA + 3-Oxooctanoyl-CoA (R04747, EC 2.3.1.16). Catalysed by acetyl-CoA acyltransferase: ASR50_06280, ASR50_27385.
(21) Hexanoyl-CoA => trans-Hex-2-enoyl-CoA. Hexanoyl-CoA + FAD <=> trans-Hex-2-enoyl-CoA + FADH2 (R04751, EC 1.3.8.7, 1.3.8.8). Catalysed by acyl-CoA dehydrogenase: ASR50_08100, ASR50_27055, ASR50_31690; long-chain-acyl-CoA dehydrogenase: ASR50_13485, ASR50_31095.
(22) trans-Hex-2-enoyl-CoA <=> (S)-Hydroxyhexanoyl-CoA. (S)-Hydroxyhexanoyl-CoA <=> trans-Hex-2-enoyl-CoA + H2O (R04749, EC 4.2.1.17). Catalysed by enoyl-CoA hydratase: ASR50_24725; 3-hydroxyacyl-CoA dehydrogenase / enoyl-CoA hydratase / 3-hydroxybutyryl-CoA epimerase: ASR50_30330, ASR50_31105.
(23) (S)-Hydroxyhexanoyl-CoA <=> 3-Oxohexanoyl-CoA. (S)-Hydroxyhexanoyl-CoA + NAD+ <=> 3-Oxohexanoyl-CoA + NADH + H+ (R04748, EC 1.1.1.35). Catalysed by 3-hydroxyacyl-CoA dehydrogenase / enoyl-CoA hydratase / 3-hydroxybutyryl-CoA epimerase: ASR50_30330, ASR50_31105.
(24) 3-Oxohexanoyl-CoA <=> Butanoyl-CoA + Acetyl-CoA. Acetyl-CoA + Butanoyl-CoA <=> CoA + 3-Oxohexanoyl-CoA (R01177, EC 2.3.1.16, 2.3.1.9). Catalysed by acetyl-CoA C-acetyltransferase: ASR50_19890, ASR50_20675, ASR50_24460, ASR50_30325, ASR50_31100; acetyl-CoA acyltransferase: ASR50_06280, ASR50_27385.
(25) Butanoyl-CoA => Crotonoyl-CoA. Butanoyl-CoA + FAD <=> FADH2 + Crotonoyl-CoA (R01175, EC 1.3.8.7). Catalysed by acyl-CoA dehydrogenase: ASR50_08100, ASR50_27055, ASR50_31690.
(26) Crotonoyl-CoA <=> (S)-3-Hydroxybutanoyl-CoA. (S)-3-Hydroxybutanoyl-CoA <=> Crotonoyl-CoA + H2O (R03026, EC 4.2.1.17). Catalysed by enoyl-CoA hydratase: ASR50_24725; 3-hydroxyacyl-CoA dehydrogenase / enoyl-CoA hydratase / 3-hydroxybutyryl-CoA epimerase: ASR50_30330, ASR50_31105.
(27) (S)-3-Hydroxybutanoyl-CoA <=> Acetoacetyl-CoA. (S)-3-Hydroxybutanoyl-CoA + NAD+ <=> Acetoacetyl-CoA + NADH + H+ (R01975, EC 1.1.1.35). Catalysed by 3-hydroxyacyl-CoA dehydrogenase / enoyl-CoA hydratase / 3-hydroxybutyryl-CoA epimerase: ASR50_30330, ASR50_31105.
(28) Acetoacetyl-CoA <=> Acetyl-CoA. 2 Acetyl-CoA <=> CoA + Acetoacetyl-CoA (R00238, EC 2.3.1.16, 2.3.1.9). Catalysed by acetyl-CoA C-acetyltransferase: ASR50_19890, ASR50_20675, ASR50_24460, ASR50_30325, ASR50_31100; acetyl-CoA acyltransferase: ASR50_06280, ASR50_27385.

[Further reactions]
- Hexadecanoic acid <=> Palmitoyl-CoA. ATP + Hexadecanoic acid + CoA <=> AMP + Palmitoyl-CoA + Diphosphate (R01280, EC 6.2.1.3). Catalysed by long-chain-fatty-acid---CoA ligase: ASR50_04225, ASR50_10410, ASR50_12355, ASR50_20680, ASR50_27600, ASR50_29385, ASR50_33340.
- (S)-3-Hydroxybutanoyl-CoA <=> (R)-3-Hydroxybutanoyl-CoA (R03276, EC 5.1.2.3). Catalysed by 3-hydroxyacyl-CoA dehydrogenase / enoyl-CoA hydratase / 3-hydroxybutyryl-CoA epimerase: ASR50_30330, ASR50_31105.
- Glutaryl-CoA => Crotonoyl-CoA. Glutaryl-CoA + FAD <=> FADH2 + Crotonoyl-CoA + CO2 (R02487, EC 1.3.8.6). Catalysed by glutaryl-CoA dehydrogenase: ASR50_08380.
- Primary alcohol <=> Aldehyde. Primary alcohol + NAD+ <=> Aldehyde + NADH + H+ (R00623, EC 1.1.1.1). Catalysed by S-(hydroxymethyl)glutathione dehydrogenase / alcohol dehydrogenase: ASR50_08165; alcohol dehydrogenase, propanol-preferring: ASR50_03195, ASR50_32600.
- Aldehyde <=> Fatty acid. Aldehyde + NAD+ + H2O <=> Fatty acid + NADH + H+ (R00631, EC 1.2.1.3). Catalysed by aldehyde dehydrogenase (NAD+): ASR50_08170, ASR50_14955, ASR50_22520.
- Oxidized rubredoxin => Reduced rubredoxin. 2 Reduced rubredoxin + NAD+ + H+ <=> 2 Oxidized rubredoxin + NADH (R02000, EC 1.18.1.3). Catalysed by 3-phenylpropionate/trans-cinnamate dioxygenase ferredoxin reductase component: ASR50_01260, ASR50_10290, ASR50_11945, ASR50_34185.

[Compounds on the reference map, across all species]
CoA; Acetyl-CoA; Aldehyde; Butanoyl-CoA; Palmitoyl-CoA; Fatty acid; Primary alcohol; Acyl-carrier protein; Hexadecanoic acid; Acetoacetyl-CoA; Reduced rubredoxin; Oxidized rubredoxin; Glutarate; Hexadecanal; Glutaryl-CoA; Long-chain fatty acid; 1-Hexadecanol; Crotonoyl-CoA; (S)-3-Hydroxybutanoyl-CoA; Alkane; Lauroyl-CoA; Octanoyl-CoA; Tetradecanoyl-CoA; L-Palmitoylcarnitine; 2-trans-Dodecenoyl-CoA; omega-Hydroxy fatty acid; (R)-3-Hydroxybutanoyl-CoA; alpha-Hydroxy fatty acid; (S)-3-Hydroxyhexadecanoyl-CoA; 3-Oxopalmitoyl-CoA; (S)-3-Hydroxytetradecanoyl-CoA; 3-Oxotetradecanoyl-CoA; (S)-3-Hydroxydodecanoyl-CoA; 3-Oxododecanoyl-CoA; (S)-Hydroxydecanoyl-CoA; 3-Oxodecanoyl-CoA; (S)-3-Hydroxyoctanoyl-CoA; 3-Oxooctanoyl-CoA; (S)-Hydroxyhexanoyl-CoA; 3-Oxohexanoyl-CoA; Hexanoyl-CoA; trans-Hex-2-enoyl-CoA; trans-Hexadec-2-enoyl-CoA; trans-Tetradec-2-enoyl-CoA; Decanoyl-CoA; trans-Dec-2-enoyl-CoA; trans-Oct-2-enoyl-CoA; trans,cis-Lauro-2,6-dienoyl-CoA; cis,cis-3,6-Dodecadienoyl-CoA; Long-chain acyl-[acyl-carrier protein]

[Modules complete in this genome]
- beta-Oxidation, acyl-CoA synthesis (M00086)
- beta-Oxidation (M00087)

[Related pathways]
- Citrate cycle (TCA cycle); Fatty acid biosynthesis; Glycerolipid metabolism; Glyoxylate and dicarboxylate metabolism; Butanoate metabolism
